Methanothermobacter_A_sp_ (MetabioinfomicsLab/Sanguineti_2025_code): map00290
Organism: an organism or community that the file does not name
25 reactions and 9 genes.

1. (2R,3S)-3-methylmalate:NAD+ oxidoreductase, EC 1.1.1.85
   NAD + D-erythro-3-Methylmalate -> CO2 + NADH + 2-Oxobutyrate  (cytosol)
   Genes: mca_mca_bin_63425_contig_68155_1135_2064

2. (S)-2-Aceto-2-hydroxybutanoate pyruvate-lyase (carboxylating), EC 2.2.1.6, 4.1.3.18
   2-Hydroxyethyl-ThPP + 2-Oxobutyrate <-> TPP + 2-Aceto-2-hydroxybutanoate  (cytosol)
   Genes: mca_mca_bin_63425_contig_133388_1991_420 or mca_mca_bin_63425_contig_167499_1634_54

3. pyruvate:thiamin diphosphate acetaldehydetransferase (decarboxylating), EC 2.2.1.6, 4.1.3.18
   Pyruvate + H+ + TPP -> CO2 + 2-Hydroxyethyl-ThPP  (cytosol)
   Genes: mca_mca_bin_63425_contig_133388_1991_420 or mca_mca_bin_63425_contig_167499_1634_54

4. 2-Acetolactate pyruvate-lyase (carboxylating), EC 2.2.1.6, 4.1.3.18
   ALCTT + TPP <-> Pyruvate + 2-Hydroxyethyl-ThPP  (cytosol)
   Genes: mca_mca_bin_63425_contig_133388_1991_420 or mca_mca_bin_63425_contig_167499_1634_54

5. pyruvate:pyruvate acetaldehydetransferase (decarboxylating), EC 2.2.1.6, 4.1.3.18
   2 Pyruvate + H+ -> CO2 + ALCTT  (cytosol)
   Genes: mca_mca_bin_63425_contig_133388_1991_420 or mca_mca_bin_63425_contig_167499_1634_54

6. 2,3-Dihydroxy-3-methylbutanoate:NADP+ oxidoreductase (isomerizing), EC 1.1.1.86, 1.1.1.89
   ALCTT + H+ + NADPH -> NADP + 2,3-Dihydroxy-isovalerate  (cytosol)
   Genes: mca_mca_bin_63425_contig_24550_1940_1026

7. 2,3-Dihydroxy-3-methylbutanoate hydro-lyase, EC 4.2.1.9
   2,3-Dihydroxy-isovalerate -> H2O + 3-Methyl-2-oxobutanoate  (cytosol)
   Genes: mca_mca_bin_63425_contig_142037_5189_3591

8. acetyl-CoA:3-methyl-2-oxobutanoate C-acetyltransferase (thioester-hydrolysing, carboxymethyl-forming), EC 2.3.3.13, 4.1.3.12
   H2O + Acetyl-CoA + 3-Methyl-2-oxobutanoate -> H+ + CoA + 2-Isopropylmalate  (cytosol)
   Genes: mca_mca_bin_63425_contig_42065_1510_380 or mca_mca_bin_63425_contig_66953_671_2143

9. L-Valine:2-oxoglutarate aminotransferase, EC 2.6.1.42
   2-Oxoglutarate + L-Valine <-> L-Glutamate + 3-Methyl-2-oxobutanoate  (cytosol)
   Genes: mca_mca_bin_63425_contig_29485_2178_1285 or mca_mca_bin_63425_contig_86160_1306_2970

10. L-Leucine:2-oxoglutarate aminotransferase, EC 2.6.1.42
   2-Oxoglutarate + L-Leucine <-> L-Glutamate + 4MOP  (cytosol)
   Genes: mca_mca_bin_63425_contig_29485_2178_1285 or mca_mca_bin_63425_contig_86160_1306_2970

11. L-Isoleucine:2-oxoglutarate aminotransferase, EC 2.6.1.42
   2-Oxoglutarate + L-Isoleucine <-> L-Glutamate + 3MOP  (cytosol)
   Genes: mca_mca_bin_63425_contig_29485_2178_1285 or mca_mca_bin_63425_contig_86160_1306_2970

12. (R)-2,3-Dihydroxy-3-methylbutanoate:NADP+ oxidoreductase (isomerizing), EC 1.1.1.86, 1.1.1.89
   NADP + 2,3-Dihydroxy-isovalerate <-> H+ + NADPH + 2-Oxo-3-hydroxyisovalerate  (cytosol)
   Genes: mca_mca_bin_63425_contig_24550_1940_1026

13. (S)-2-Acetolactate methylmutase, EC 1.1.1.86, 1.1.1.89
   (2S)-2-hydroxy-2-methyl-3-oxobutanoate <-> 2-Oxo-3-hydroxyisovalerate  (cytosol)
   Genes: mca_mca_bin_63425_contig_24550_1940_1026

14. pyruvate:2-oxobutanoate acetaldehydetransferase (decarboxylating), EC 2.2.1.6, 4.1.3.18
   Pyruvate + H+ + 2-Oxobutyrate -> CO2 + 2-Aceto-2-hydroxybutanoate  (cytosol)
   Genes: mca_mca_bin_63425_contig_133388_1991_420 or mca_mca_bin_63425_contig_167499_1634_54

15. (S)-2-Aceto-2-hydroxybutanoate:NADP+ oxidoreductase (isomerizing), EC 1.1.1.86, 1.1.1.89
   2-Aceto-2-hydroxybutanoate <-> (R)-3-Hydroxy-3-methyl-2-oxopentanoate  (cytosol)
   Genes: mca_mca_bin_63425_contig_24550_1940_1026

16. (R)-2,3-Dihydroxy-3-methylpentanoate:NADP+ oxidoreductase (isomerizing), EC 1.1.1.86, 1.1.1.89
   NADP + 2,3-Dihydroxy-3-methylvalerate <-> H+ + NADPH + (R)-3-Hydroxy-3-methyl-2-oxopentanoate  (cytosol)
   Genes: mca_mca_bin_63425_contig_24550_1940_1026

17. ketol-acid reductoisomerase (2-Acetolactate), EC 1.1.1.86, 1.1.1.89
   H+ + NADPH + 2-Aceto-2-hydroxybutanoate <-> NADP + 2,3-Dihydroxy-3-methylvalerate  (cytosol)
   Genes: mca_mca_bin_63425_contig_24550_1940_1026

18. (R)-2,3-Dihydroxy-3-methylpentanoate hydro-lyase, EC 4.2.1.9
   2,3-Dihydroxy-3-methylvalerate -> H2O + 3MOP  (cytosol)
   Genes: mca_mca_bin_63425_contig_142037_5189_3591

19. dihydroxy-acid dehydratase (2,3-dihydroxy-3-methylpentanoate), EC 4.2.1.9
   2,3-Dihydroxy-3-methylvalerate -> H2O + (R)-2-Oxo-3-methylpentanoate  (cytosol)
   Genes: mca_mca_bin_63425_contig_142037_5189_3591

20. pyruvate:pyruvate acetaldehydetransferase (decarboxylating), EC 2.2.1.6, 4.1.3.18
   2 Pyruvate + H+ -> CO2 + (2S)-2-hydroxy-2-methyl-3-oxobutanoate  (cytosol)
   Genes: mca_mca_bin_63425_contig_133388_1991_420 or mca_mca_bin_63425_contig_167499_1634_54

21. (R)-2,3-Dihydroxy-3-methylbutanoate:NADP+ oxidoreductase (isomerizing), EC 1.1.1.86, 1.1.1.89
   NADP + (2R)-2,3-dihydroxy-3-methylbutanoate <-> H+ + NADPH + (2S)-2-hydroxy-2-methyl-3-oxobutanoate  (cytosol)
   Genes: mca_mca_bin_63425_contig_24550_1940_1026

22. (S)-2-Acetolactate pyruvate-lyase (carboxylating), EC 2.2.1.6, 4.1.3.18
   TPP + (2S)-2-hydroxy-2-methyl-3-oxobutanoate <-> Pyruvate + 2-Hydroxyethyl-ThPP  (cytosol)
   Genes: mca_mca_bin_63425_contig_133388_1991_420 or mca_mca_bin_63425_contig_167499_1634_54

23. 3-Isopropylmalate:NAD+ oxidoreductase, EC 1.1.1.85
   NAD + 3-Isopropylmalate <-> H+ + NADH + 2-isopropyl-3-oxosuccinate  (cytosol)
   Genes: mca_mca_bin_63425_contig_68155_1135_2064

24. 3-isopropylmalate dehydrogenase, EC 1.1.1.85
   NAD + 3-Isopropylmalate -> CO2 + NADH + 4MOP  (cytosol)
   Genes: mca_mca_bin_63425_contig_68155_1135_2064

25. (R)-2,3-Dihydroxy-3-methylbutanoate hydro-lyase, EC 4.2.1.9
   (2R)-2,3-dihydroxy-3-methylbutanoate -> H2O + 3-Methyl-2-oxobutanoate  (cytosol)
   Genes: mca_mca_bin_63425_contig_142037_5189_3591

Genes: mca_mca_bin_63425_contig_133388_1991_420, mca_mca_bin_63425_contig_167499_1634_54, mca_mca_bin_63425_contig_68155_1135_2064, mca_mca_bin_63425_contig_29485_2178_1285, mca_mca_bin_63425_contig_86160_1306_2970, mca_mca_bin_63425_contig_142037_5189_3591, mca_mca_bin_63425_contig_42065_1510_380, mca_mca_bin_63425_contig_66953_671_2143, mca_mca_bin_63425_contig_24550_1940_1026